Path2Models BMID000000141412: Thiamine metabolism
Organism: Staphylococcus aureus (strain JH9)
7 reactions and 8 genes.
The model assigns no subsystems; reactions are grouped by the KEGG pathway of their KEGG reaction, so a group may be only a fragment of its pathway. Arrows are two-way because the pipeline did not curate directions.

1. Thiamin hydrolase, EC 3.5.99.2
   H2O + Thiamine <=> H(+) + 4-amino-5-hydroxymethyl-2-methylpyrimidine + 5-(2-hydroxyethyl)-4-methylthiazole  (intracellular)
   Genes: SaurJH9_2131
   KEGG R02133

2. ATP:4-amino-5-hydroxymethyl-2-methylpyrimidine 5-phosphotransferase, EC 2.7.1.49
   H(+) + ADP + 4-amino-2-methyl-5-phosphonatomethylpyrimidine(2-) <=> ATP + 4-amino-5-hydroxymethyl-2-methylpyrimidine  (intracellular)
   Genes: SaurJH9_2130
   KEGG R03471

3. ATP:4-methyl-5-(2-hydroxyethyl)-thiazole 2-phosphotransferase, EC 2.7.1.50
   H(+) + ADP + 4-methyl-5-(2-phosphonatooxyethyl)thiazole(2-) <=> ATP + 5-(2-hydroxyethyl)-4-methylthiazole  (intracellular)
   Genes: SaurJH9_2129
   KEGG R04448

4. L-cysteine:[ThiI] sulfurtransferase, EC 2.8.1.7
   L-cysteine zwitterion + [Enzyme]-cysteine <=> L-alanine zwitterion + [Enzyme]-S-sulfanylcysteine  (intracellular)
   Genes: SaurJH9_0845 or SaurJH9_1680 or SaurJH9_1772
   KEGG R07460

5. R07461
   [Enzyme]-S-sulfanylcysteine + C15813 <=> C15814  (intracellular)
   Genes: SaurJH9_1771
   KEGG R07461

6. ATP:4-amino-2-methyl-5-phosphomethylpyrimidine phosphotransferase, EC 2.7.4.7
   2-Methyl-4-amino-5-hydroxymethylpyrimidine diphosphate + ADP <=> ATP + 4-amino-2-methyl-5-phosphonatomethylpyrimidine(2-)  (intracellular)
   Genes: SaurJH9_2130
   KEGG R04509

7. 2-methyl-4-amino-5-hydroxymethylpyrimidine-diphosphate:4-methyl-5-(2-phosphoethyl)-thiazole 2-methyl-4-aminopyridine-5-methenyltransferase, EC 2.5.1.3
   H(+) + 2-Methyl-4-amino-5-hydroxymethylpyrimidine diphosphate + 4-methyl-5-(2-phosphonatooxyethyl)thiazole(2-) <=> diphosphate(3-) + thiamine(1+) monophosphate(2-)  (intracellular)
   Genes: SaurJH9_2128
   KEGG R03223

Genes: SaurJH9_2131, SaurJH9_1771, SaurJH9_0845, SaurJH9_1680, SaurJH9_1772, SaurJH9_2129, SaurJH9_2130, SaurJH9_2128